ChargeInt (egreen18/LrGG_GEM): Pyruvate metabolism
Organism: an organism or community that the file does not name
9 reactions and 12 genes.
The model file names no subsystems; reactions are grouped by the subsystem or pathway that their identifiers have in BiGG, VMH, KEGG or MetaCyc, so a group may be only a fragment of its pathway.

- Nicotinamide adenine dinucleotide + Coenzyme A + Acetaldehyde <-> H+ + Nicotinamide adenine dinucleotide - reduced + Acetyl-CoA in the cytosol. Acetaldehyde dehydrogenase (acetylating) (EC 1.2.1.10), encoded by lcl_NC_013198_1_prot_WP_005685508_1_740 or lcl_NC_013198_1_prot_WP_014569919_1_2076. BioCyc: META:ACETALD-DEHYDROG-RXN
MetaNetX (MNX) Equation: MNXR353
KEGG Reaction: R00228
RHEA: 23288;23289;23290;23291
UniPathway Reaction: UCR00228;UER00798
- Phosphate + Acetyl-CoA <-> Coenzyme A + Acetyl phosphate in the cytosol. Phosphotransacetylase (EC 2.3.1.8), encoded by lcl_NC_013198_1_prot_WP_005684559_1_916. BioCyc: META:PHOSACETYLTRANS-RXN
BioPath Reaction: RXN01329
MetaNetX (MNX) Equation: MNXR4502
KEGG Reaction: R00230
RHEA: 19521;19522;19523;19524
UniPathway Reaction: UCR00230;UER00459
- ATP + Acetate <-> ADP + Acetyl phosphate in the cytosol. Acetate kinase (EC 2.7.2.15), encoded by lcl_NC_013198_1_prot_WP_005688033_1_195 or lcl_NC_013198_1_prot_WP_005692564_1_2129. BioCyc: META:ACETATEKIN-RXN
BioPath Reaction: RXN00036
MetaNetX (MNX) Equation: MNXR390
KEGG Reaction: R00315
RHEA: 11352;11353;11354;11355
UniPathway Reaction: UCR00315;UER00458
- H+ + Nicotinamide adenine dinucleotide phosphate - reduced + Acetol -> (S)-Propane-1,2-diol + Nicotinamide adenine dinucleotide phosphate in the cytosol. Aldose reductase (acetol), no gene assigned. MetaNetX (MNX) Equation: MNXR684
- Nicotinamide adenine dinucleotide + D-Lactate <-> H+ + Nicotinamide adenine dinucleotide - reduced + Pyruvate in the cytosol. D-lactate dehydrogenase (EC 1.1.1.28), encoded by lcl_NC_013198_1_prot_WP_005687409_1_161. BioCyc: META:DLACTDEHYDROGNAD-RXN
BioPath Reaction: RXN00296
MetaNetX (MNX) Equation: MNXR3212
RHEA: 16369;16370;16371;16372
KEGG Reaction: R00704
- Coenzyme A + Pyruvate -> Acetyl-CoA + Formate in the cytosol. Pyruvate formate lyase (EC 2.3.1.54), encoded by lcl_NC_013198_1_prot_WP_005687526_1_1382 or lcl_NC_013198_1_prot_WP_005687528_1_1381 or (lcl_NC_013198_1_prot_WP_005687526_1_1382 and lcl_NC_013198_1_prot_WP_005687528_1_1381). BioCyc: META:PYRUVFORMLY-RXN
BioPath Reaction: RXN01365
MetaNetX (MNX) Equation: MNXR4175
KEGG Reaction: R00212
RHEA: 11844;11845;11846;11847
UniPathway Reaction: UCR00212;UER00891
- Phosphate + H2O + 1.5 O2 + H+ + Pyruvate -> 2 Hydrogen peroxide + CO2 + Acetyl phosphate in the cytosol. Pyruvate Oxidase (2), encoded by lcl_NC_013198_1_prot_WP_014569142_1_514. MetaNetX (MNX) Equation: MNXR69769
- ATP [cytosol] + H2O [cytosol] + Sodium [cytosol] -> ADP [cytosol] + Phosphate [cytosol] + H+ [cytosol] + Sodium [extracellular space]. Sodium transport out via ABC system (EC 3.6.3.15, 3.6.3.7), encoded by lcl_NC_013198_1_prot_WP_015764861_1_576.
- H+ + Oxaloacetate -> Pyruvate + CO2 in the cytosol. Oxaloacetate decarboxylase (EC 4.1.1.3), encoded by lcl_NC_013198_1_prot_WP_005686017_1_1875 or lcl_NC_013198_1_prot_WP_005686032_1_1868 or (lcl_NC_013198_1_prot_WP_005686017_1_1875 and lcl_NC_013198_1_prot_WP_005686032_1_1868). RHEA: 15641;15642;15643;15644
BioCyc: META:OXALODECARB-RXN
MetaNetX (MNX) Equation: MNXR3932
KEGG Reaction: R00217;R00219